Lysine degradation - Halomicrobium sp. ZPS1
KEGG pathway hazp00310
Organism: Halomicrobium sp. ZPS1 (Prokaryotes > Archaea > Methanobacteriota > Halomicrobium)
The steps and any description are KEGG's general ones. This genome's genes are matched to them by orthology.
Only part of this genome's gene assignments is listed here.
Class: Metabolism > Amino acid metabolism

Reactions
  Acetoacetyl-CoA => Acetyl-CoA. 2 Acetyl-CoA <=> CoA + Acetoacetyl-CoA (R00238, EC 2.3.1.9). Catalysed by acetyl-CoA C-acetyltransferase: GBQ70_01335, GBQ70_14575.
  Enzyme N6-(dihydrolipoyl)lysine => Enzyme N6-(lipoyl)lysine. Enzyme N6-(dihydrolipoyl)lysine + NAD+ <=> Enzyme N6-(lipoyl)lysine + NADH + H+ (R07618, EC 1.8.1.4). Catalysed by dihydrolipoyl dehydrogenase: lpdA (GBQ70_08080).
  4-Trimethylammoniobutanal => 4-Trimethylammoniobutanoate. 4-Trimethylammoniobutanal + NAD+ + H2O <=> 4-Trimethylammoniobutanoate + NADH + H+ (R03283, EC 1.2.1.3). Catalysed by aldehyde dehydrogenase (NAD+): GBQ70_14860.
